Biosynthesis of secondary metabolites - Kitasatospora sp. MMS16-BH015 (part 3 of 3)
KEGG pathway kit01110
Organism: Kitasatospora sp. MMS16-BH015 (Prokaryotes > Bacteria > Actinomycetota > Kitasatospora)
Genes are placed on KEGG's reference pathway by orthology. The organism may not use every step.
Only part of this genome's gene assignments is listed here.

[Further reactions]
  Phosphatidate <=> CDP-diacylglycerol. CTP + Phosphatidate <=> Diphosphate + CDP-diacylglycerol (R01799, EC 2.7.7.41). Catalysed by phosphatidate cytidylyltransferase: CFP65_5175.
  Phosphatidate <=> 1-Acyl-sn-glycerol 3-phosphate. Phosphatidate + CoA <=> 1-Acyl-sn-glycerol 3-phosphate + Acyl-CoA (R02241, EC 2.3.1.51). Catalysed by 1-acyl-sn-glycerol-3-phosphate acyltransferase: CFP65_1910, CFP65_6230.
  Phosphatidylcholine <=> 1,2-Diacyl-sn-glycerol. Phosphatidylcholine + H2O <=> 1,2-Diacyl-sn-glycerol + Choline phosphate (R01312, EC 3.1.4.3). Catalysed by phospholipase C: CFP65_2531, CFP65_5513, CFP65_6540, CFP65_7404, CFP65_7419, CFP65_7426.
  Links Triacylglycerol and 1,2-Diacyl-sn-glycerol. Triacylglycerol + CoA <=> 1,2-Diacyl-sn-glycerol + Acyl-CoA (R02251, EC 2.3.1.20). Catalysed by wax synthase / diacylglycerol O-acyltransferase: CFP65_6047.
  Phosphatidylethanolamine <=> 1,2-Diacyl-sn-glycerol. Phosphatidylethanolamine + H2O <=> 1,2-Diacyl-sn-glycerol + Ethanolamine phosphate (R02052, EC 3.1.4.3). Catalysed by phospholipase C: CFP65_2531, CFP65_5513, CFP65_6540, CFP65_7404, CFP65_7419, CFP65_7426.
  ADP <=> ATP. ATP + NDP <=> ADP + Nucleoside triphosphate (R00331, EC 2.7.4.6). Catalysed by nucleoside-diphosphate kinase: CFP65_1205, CFP65_2380.
  L-Ornithine <=> L-Glutamate 5-semialdehyde. L-Ornithine + 2-Oxoglutarate <=> L-Glutamate 5-semialdehyde + L-Glutamate (R00667, EC 2.6.1.13). Catalysed by ornithine--oxo-acid transaminase: CFP65_3933, CFP65_6588.
  L-Glutamate 5-semialdehyde <=> L-Glutamyl 5-phosphate. L-Glutamate 5-semialdehyde + Orthophosphate + NADP+ <=> L-Glutamyl 5-phosphate + NADPH + H+ (R03313, EC 1.2.1.41). Catalysed by glutamate-5-semialdehyde dehydrogenase: CFP65_2362.
  N-Acetyl-L-glutamate 5-semialdehyde <=> N-Acetyl-L-glutamate 5-phosphate. N-Acetyl-L-glutamate 5-semialdehyde + Orthophosphate + NADP+ <=> N-Acetyl-L-glutamate 5-phosphate + NADPH + H+ (R03443, EC 1.2.1.38). Catalysed by N-acetyl-gamma-glutamyl-phosphate reductase: CFP65_1122.
  S-Adenosylmethioninamine + Putrescine <=> Spermidine. S-Adenosylmethioninamine + Putrescine <=> 5'-Methylthioadenosine + Spermidine (R01920, EC 2.5.1.16). Catalysed by spermidine synthase: CFP65_3680.
  sn-Glycerol 3-phosphate <=> Glycerone phosphate. sn-Glycerol 3-phosphate + NAD+ <=> Glycerone phosphate + NADH + H+ (R00842, EC 1.1.1.94). Catalysed by glycerol-3-phosphate dehydrogenase (NAD(P)+): CFP65_5117.
  sn-Glycerol 3-phosphate <=> Glycerone phosphate. sn-Glycerol 3-phosphate + NADP+ <=> Glycerone phosphate + NADPH + H+ (R00844, EC 1.1.1.94). Catalysed by glycerol-3-phosphate dehydrogenase (NAD(P)+): CFP65_5117.
  sn-Glycerol 3-phosphate <=> Glycerone phosphate. sn-Glycerol 3-phosphate + FAD <=> Glycerone phosphate + FADH2 (R00848, EC 1.1.5.3). Catalysed by glycerol-3-phosphate dehydrogenase: CFP65_6763.
  D-Ribulose 5-phosphate <=> D-Xylulose 5-phosphate (R01529, EC 5.1.3.1). Catalysed by ribulose-phosphate 3-epimerase: CFP65_0995.
  2-Polyprenyl-6-methoxy-1,4-benzoquinone <=> 2-Polyprenyl-3-methyl-6-methoxy-1,4-benzoquinone. 2-Polyprenyl-6-methoxy-1,4-benzoquinone + S-Adenosyl-L-methionine <=> 2-Polyprenyl-3-methyl-6-methoxy-1,4-benzoquinone + S-Adenosyl-L-homocysteine (R08774). Catalysed by demethylmenaquinone methyltransferase / 2-methoxy-6-polyprenyl-1,4-benzoquinol methylase: CFP65_4471.
  D-Fructose 6-phosphate <=> D-Fructose 1,6-bisphosphate. ATP + D-Fructose 6-phosphate <=> ADP + D-Fructose 1,6-bisphosphate (R00756, EC 2.7.1.11). Catalysed by ATP-dependent phosphofructokinase / diphosphate-dependent phosphofructokinase: CFP65_5122, CFP65_6897.
  D-Fructose 1,6-bisphosphate <=> Glycerone phosphate + D-Glyceraldehyde 3-phosphate (R01068, EC 4.1.2.13). Catalysed by fructose-bisphosphate aldolase, class II: CFP65_3684, CFP65_7394.
  D-Glyceraldehyde 3-phosphate <=> Glycerone phosphate (R01015, EC 5.3.1.1). Catalysed by triosephosphate isomerase (TIM): CFP65_5445.
  D-Glyceraldehyde 3-phosphate <=> 3-Phospho-D-glyceroyl phosphate. D-Glyceraldehyde 3-phosphate + Orthophosphate + NAD+ <=> 3-Phospho-D-glyceroyl phosphate + NADH + H+ (R01061, EC 1.2.1.12). Catalysed by glyceraldehyde 3-phosphate dehydrogenase (phosphorylating): CFP65_1336, CFP65_5443, CFP65_5883.
  D-Glyceraldehyde 3-phosphate + D-Fructose 6-phosphate <=> D-Erythrose 4-phosphate + D-Xylulose 5-phosphate. D-Fructose 6-phosphate + D-Glyceraldehyde 3-phosphate <=> D-Erythrose 4-phosphate + D-Xylulose 5-phosphate (R01067, EC 2.2.1.1). Catalysed by transketolase: CFP65_1694, CFP65_1695, CFP65_3944, CFP65_3945, CFP65_5464.
  D-Glyceraldehyde 3-phosphate + Sedoheptulose 7-phosphate <=> D-Xylulose 5-phosphate + D-Ribose 5-phosphate. Sedoheptulose 7-phosphate + D-Glyceraldehyde 3-phosphate <=> D-Ribose 5-phosphate + D-Xylulose 5-phosphate (R01641, EC 2.2.1.1). Catalysed by transketolase: CFP65_1694, CFP65_1695, CFP65_3944, CFP65_3945, CFP65_5464.
  D-Ribose 5-phosphate <=> 5-Phospho-alpha-D-ribose 1-diphosphate. ATP + D-Ribose 5-phosphate <=> AMP + 5-Phospho-alpha-D-ribose 1-diphosphate (R01049, EC 2.7.6.1). Catalysed by ribose-phosphate pyrophosphokinase: CFP65_4625.
  D-Ribose 5-phosphate <=> D-Ribulose 5-phosphate (R01056, EC 5.3.1.6). Catalysed by ribose 5-phosphate isomerase B: CFP65_2398.
  D-Glyceraldehyde 3-phosphate + Sedoheptulose 7-phosphate <=> D-Erythrose 4-phosphate + D-Fructose 6-phosphate. Sedoheptulose 7-phosphate + D-Glyceraldehyde 3-phosphate <=> D-Erythrose 4-phosphate + D-Fructose 6-phosphate (R08575, EC 2.2.1.2). Catalysed by transaldolase: CFP65_5463, CFP65_7299.
  D-Fructose 6-phosphate <=> D-Fructose 1,6-bisphosphate. D-Fructose 1,6-bisphosphate + H2O <=> D-Fructose 6-phosphate + Orthophosphate (R00762, EC 3.1.3.11). Catalysed by fructose-1,6-bisphosphatase II: CFP65_4740.
  D-Fructose 6-phosphate <=> D-Fructose 1,6-bisphosphate. Diphosphate + D-Fructose 6-phosphate <=> Orthophosphate + D-Fructose 1,6-bisphosphate (R00764, EC 2.7.1.90). Catalysed by ATP-dependent phosphofructokinase / diphosphate-dependent phosphofructokinase: CFP65_5122, CFP65_6897.
  NDP-2-amino-4-oxo-2,6-dideoxy-D-galactose <=> NDP-2-amino-2,6-dideoxy-D-galactose (R11433). Catalysed by NDP-hexose 4-ketoreductase: CFP65_4839.
  L-2-Aminoadipate <=> 2-Oxoadipate. L-2-Aminoadipate + 2-Oxoglutarate <=> 2-Oxoadipate + L-Glutamate (R01939, EC 2.6.1.39). Catalysed by 2-aminoadipate transaminase: CFP65_4275.
  2-Oxoadipate <=> Glutaryl-CoA. 2-Oxoadipate + CoA + NAD+ <=> Glutaryl-CoA + CO2 + NADH + H+ (R01933, EC 1.2.1.-). Catalysed by dihydrolipoyl dehydrogenase: CFP65_1964.
  Glutaryl-CoA <=> Crotonoyl-CoA. Glutaryl-CoA + Electron-transferring flavoprotein <=> Crotonoyl-CoA + Reduced electron-transferring flavoprotein + CO2 (R02488, EC 1.3.8.6). Catalysed by glutaryl-CoA dehydrogenase: CFP65_6132.
  Deacetylcephalosporin C <=> Cephalosporin C. Cephalosporin C + H2O <=> Deacetylcephalosporin C + Acetate (R03062, EC 3.1.1.41). Catalysed by cephalosporin-C deacetylase: CFP65_7218.
  Indole <=> L-Tryptophan. L-Serine + Indole <=> L-Tryptophan + H2O (R00674, EC 4.2.1.20). Catalysed by tryptophan synthase alpha chain: CFP65_1760, CFP65_5714; tryptophan synthase beta chain: CFP65_1761, CFP65_5715; tryptophan synthase beta chain: CFP65_5780.
  L-Arginine <=> Agmatine. L-Arginine <=> Agmatine + CO2 (R00566, EC 4.1.1.19). Catalysed by arginine decarboxylase: CFP65_7162.
  Agmatine <=> N-Carbamoylputrescine. Agmatine + H2O <=> N-Carbamoylputrescine + Ammonia (R01416, EC 3.5.3.12). Catalysed by agmatine deiminase: CFP65_1630, CFP65_5812, CFP65_5815, CFP65_5816, CFP65_5822, CFP65_5825, CFP65_5827.
  Propanoyl-CoA <=> (S)-Methylmalonyl-CoA. ATP + Propanoyl-CoA + HCO3- <=> ADP + Orthophosphate + (S)-Methylmalonyl-CoA (R01859, EC 6.4.1.3). Catalysed by propionyl-CoA carboxylase alpha subunit: CFP65_0259; propionyl-CoA carboxylase beta subunit: CFP65_5754; acetyl-CoA/propionyl-CoA/long-chain acyl-CoA carboxylase, biotin carboxylase, biotin carboxyl carrier protein: CFP65_2785; propionyl-CoA/long-chain acyl-CoA carboxylase carboxyl transferase subunit: CFP65_2781.
  Prephenate <=> 3-(4-Hydroxyphenyl)pyruvate. Prephenate + NAD+ <=> 3-(4-Hydroxyphenyl)pyruvate + CO2 + NADH + H+ (R01728, EC 1.3.1.12). Catalysed by prephenate dehydrogenase: CFP65_5683.
  Isocitrate <=> Oxalosuccinate. Isocitrate + NADP+ <=> Oxalosuccinate + NADPH + H+ (R01899, EC 1.1.1.42). Catalysed by isocitrate dehydrogenase: CFP65_0850.
  Oxalosuccinate <=> 2-Oxoglutarate. Oxalosuccinate <=> 2-Oxoglutarate + CO2 (R00268, EC 1.1.1.42). Catalysed by isocitrate dehydrogenase: CFP65_0850.
  (S)-Malate <=> Fumarate. (S)-Malate <=> Fumarate + H2O (R01082, EC 4.2.1.2). Catalysed by fumarate hydratase, class I: CFP65_4737; fumarate hydratase, class II: CFP65_6124.
  alpha-D-Glucose 6-phosphate <=> beta-D-Glucose 6-phosphate (R02739, EC 5.3.1.9). Catalysed by glucose-6-phosphate isomerase: CFP65_2520.
  beta-D-Glucose 6-phosphate <=> D-Glucono-1,5-lactone 6-phosphate. beta-D-Glucose 6-phosphate + NADP+ <=> D-Glucono-1,5-lactone 6-phosphate + NADPH + H+ (R02736, EC 1.1.1.363, 1.1.1.49). Catalysed by glucose-6-phosphate 1-dehydrogenase: CFP65_5462.
  D-Glucono-1,5-lactone 6-phosphate <=> 6-Phospho-D-gluconate. D-Glucono-1,5-lactone 6-phosphate + H2O <=> 6-Phospho-D-gluconate (R02035, EC 3.1.1.31). Catalysed by 6-phosphogluconolactonase: CFP65_5460.
  6-Phospho-D-gluconate <=> D-Ribulose 5-phosphate. 6-Phospho-D-gluconate + NADP+ <=> D-Ribulose 5-phosphate + CO2 + NADPH + H+ (R01528, EC 1.1.1.44). Catalysed by 6-phosphogluconate dehydrogenase: CFP65_3782.
  6-Phospho-D-gluconate <=> D-Ribulose 5-phosphate. 6-Phospho-D-gluconate + NAD+ <=> D-Ribulose 5-phosphate + CO2 + NADH + H+ (R10221, EC 1.1.1.343). Catalysed by 6-phosphogluconate dehydrogenase: CFP65_3782.
  beta-D-Glucose 6-phosphate <=> D-Glucono-1,5-lactone 6-phosphate. beta-D-Glucose 6-phosphate + NAD+ <=> D-Glucono-1,5-lactone 6-phosphate + NADH + H+ (R10907, EC 1.1.1.363). Catalysed by glucose-6-phosphate 1-dehydrogenase: CFP65_5462.
  alpha-D-Glucose 6-phosphate <=> beta-D-Fructose 6-phosphate (R02740, EC 5.3.1.9). Catalysed by glucose-6-phosphate isomerase: CFP65_2520.
  alpha-D-Glucose 6-phosphate <=> D-Fructose 6-phosphate (R13199, EC 5.3.1.9). Catalysed by glucose-6-phosphate isomerase: CFP65_2520.
  D-Glucose 6-phosphate <=> D-Glucose. ATP + D-Glucose <=> ADP + D-Glucose 6-phosphate (R00299, EC 2.7.1.2). Catalysed by glucokinase: CFP65_1918, CFP65_4367, CFP65_5839, CFP65_6383, CFP65_7396, CFP65_7576.
  D-Gluconic acid <=> 6-Phospho-D-gluconate. ATP + D-Gluconic acid <=> ADP + 6-Phospho-D-gluconate (R01737, EC 2.7.1.12). Catalysed by gluconokinase: CFP65_6757.
  D-Glucose 6-phosphate <=> D-Fructose 6-phosphate (R00771, EC 5.3.1.9). Catalysed by glucose-6-phosphate isomerase: CFP65_2520.
  D-Glucose 6-phosphate <=> 1D-myo-Inositol 3-phosphate (R07324, EC 5.5.1.4). Catalysed by myo-inositol-1-phosphate synthase: CFP65_3758.
  1D-myo-Inositol 3-phosphate <=> myo-Inositol. 1D-myo-Inositol 3-phosphate + H2O <=> myo-Inositol + Orthophosphate (R01187, EC 3.1.3.25). Catalysed by myo-inositol-1(or 4)-monophosphatase: CFP65_2011, CFP65_5296, CFP65_5500.
  Starch <=> D-Glucose 1-phosphate. Starch + Orthophosphate <=> Amylose + D-Glucose 1-phosphate (R02111, EC 2.4.1.1). Catalysed by glycogen phosphorylase: CFP65_5029; 4-alpha-glucanotransferase: CFP65_5360.
  Starch <=> Maltose + Dextrin. Starch <=> Dextrin + Maltose (R02112, EC 3.2.1.1). Catalysed by alpha-amylase: CFP65_1333, CFP65_2051; maltose alpha-D-glucosyltransferase / alpha-amylase: CFP65_5027.
  Maltodextrin <=> Maltose. Maltodextrin + H2O <=> Maltose (R11262, EC 3.2.1.1). Catalysed by alpha-amylase: CFP65_1333, CFP65_2051; maltose alpha-D-glucosyltransferase / alpha-amylase: CFP65_5027.
  alpha,alpha-Trehalose <=> D-Glucose. alpha,alpha-Trehalose + Orthophosphate <=> D-Glucose + beta-D-Glucose 1-phosphate (R02727, EC 2.4.1.64). Catalysed by alpha,alpha-trehalose phosphorylase: CFP65_4228.
  O-Succinyl-L-homoserine <=> Succinate + L-Cystathionine. O-Succinyl-L-homoserine + L-Cysteine <=> L-Cystathionine + Succinate (R03260, EC 2.5.1.48). Catalysed by cystathionine gamma-synthase: CFP65_4680.
  Succinate <=> Succinyl-CoA. ATP + Succinate + CoA <=> ADP + Orthophosphate + Succinyl-CoA (R00405, EC 6.2.1.5). Catalysed by succinyl-CoA synthetase alpha subunit: CFP65_2870; succinyl-CoA synthetase beta subunit: CFP65_2871.
  Succinate <=> Fumarate. Quinone + Succinate <=> Hydroquinone + Fumarate (R02164, EC 1.3.5.1). Catalysed by succinate dehydrogenase flavoprotein subunit: CFP65_2839; succinate dehydrogenase iron-sulfur subunit: CFP65_2840; succinate dehydrogenase membrane anchor subunit: CFP65_2838.
  L-Threonine <=> Glycine. L-Threonine <=> Glycine + Acetaldehyde (R00751, EC 4.1.2.48). Catalysed by threonine aldolase: CFP65_6659.
  L-Threonine <=> 2-Oxobutanoate. L-Threonine <=> 2-Oxobutanoate + Ammonia (R00996, EC 4.3.1.19). Catalysed by threonine dehydratase: CFP65_3044, CFP65_4681, CFP65_5974.
  Zeaxanthin <=> Zeaxanthin diglucoside. Zeaxanthin + 2 UDP-glucose <=> Zeaxanthin diglucoside + 2 UDP (R07574, EC 2.4.1.276). Catalysed by zeaxanthin glucosyltransferase: CFP65_0978.
  Penicillin <=> 6-Aminopenicillanate. Penicillin + H2O <=> Carboxylate + 6-Aminopenicillanate (R02170, EC 3.5.1.11). Catalysed by penicillin G amidase: CFP65_4535.
  Penicillin <=> Penicilloic acid. Penicillin + H2O <=> Penicilloic acid (R06363, EC 3.5.2.6). Catalysed by beta-lactamase class A: CFP65_6391, CFP65_6684.
  Fe-coproporphyrin III <=> Coproporphyrin III. Fe-coproporphyrin III + 2 H+ <=> Coproporphyrin III + Fe2+ (R11329, EC 4.99.1.9). Catalysed by protoporphyrin/coproporphyrin ferrochelatase: CFP65_5295.
  Aminofructose 6-phosphate <=> Iminoerythrose 4-phosphate. Aminofructose 6-phosphate + D-Ribose 5-phosphate <=> Iminoerythrose 4-phosphate + Sedoheptulose 7-phosphate (R06590, EC 2.2.1.1). Catalysed by transketolase: CFP65_1694, CFP65_1695, CFP65_3944, CFP65_3945, CFP65_5464.
  AMP <=> ADP. ATP + AMP <=> 2 ADP (R00127, EC 2.7.4.3). Catalysed by adenylate kinase: CFP65_2939.
  IMP <=> 1-(5'-Phosphoribosyl)-5-formamido-4-imidazolecarboxamide. IMP + H2O <=> 1-(5'-Phosphoribosyl)-5-formamido-4-imidazolecarboxamide (R01127, EC 3.5.4.10). Catalysed by phosphoribosylaminoimidazolecarboxamide formyltransferase / IMP cyclohydrolase: CFP65_2864.
  IMP <=> Xanthosine 5'-phosphate. IMP + NAD+ + H2O <=> Xanthosine 5'-phosphate + NADH + H+ (R01130, EC 1.1.1.205). Catalysed by IMP dehydrogenase: CFP65_2901, CFP65_2902.
  Xanthosine 5'-phosphate <=> Xanthine. Xanthosine 5'-phosphate + Diphosphate <=> Xanthine + 5-Phospho-alpha-D-ribose 1-diphosphate (R02142, EC 2.4.2.8). Catalysed by hypoxanthine phosphoribosyltransferase: CFP65_4337.
  Xanthosine 5'-phosphate <=> Xanthosine. Xanthosine 5'-phosphate + H2O <=> Xanthosine + Orthophosphate (R02719, EC 3.1.3.5). Catalysed by 5'-nucleotidase: CFP65_4310; 5'-nucleotidase: CFP65_2583.
  Xanthosine <=> Xanthine. Xanthosine + Orthophosphate <=> Xanthine + alpha-D-Ribose 1-phosphate (R02297, EC 2.4.2.1). Catalysed by purine-nucleoside phosphorylase: CFP65_2789.
  Sulfate <=> Adenylyl sulfate. ATP + Sulfate <=> Diphosphate + Adenylyl sulfate (R00529, EC 2.7.7.4). Catalysed by sulfate adenylyltransferase subunit 1: CFP65_1655, CFP65_3937; sulfate adenylyltransferase subunit 2: CFP65_1654, CFP65_3938.
  L-Asparagine <=> L-Aspartate. ATP + L-Aspartate + L-Glutamine + H2O <=> AMP + Diphosphate + L-Asparagine + L-Glutamate (R00578, EC 6.3.5.4). Catalysed by asparagine synthase (glutamine-hydrolysing): CFP65_0780, CFP65_1606, CFP65_3109, CFP65_4175, CFP65_6475.
  Ethanol <=> Acetaldehyde. Ethanol + NADP+ <=> Acetaldehyde + NADPH + H+ (R00746, EC 1.1.1.2). Catalysed by alcohol dehydrogenase (NADP+): CFP65_7104.
  Ethanol <=> Acetaldehyde. Ethanol + NAD+ <=> Acetaldehyde + NADH + H+ (R00754, EC 1.1.1.1). Catalysed by S-(hydroxymethyl)glutathione dehydrogenase / alcohol dehydrogenase: CFP65_2115; acetaldehyde dehydrogenase / alcohol dehydrogenase: CFP65_2527.
  5-Phosphoribosylamine <=> 5-Phospho-alpha-D-ribose 1-diphosphate. 5-Phosphoribosylamine + Diphosphate + L-Glutamate <=> L-Glutamine + 5-Phospho-alpha-D-ribose 1-diphosphate + H2O (R01072, EC 2.4.2.14). Catalysed by amidophosphoribosyltransferase: CFP65_4078.
  L-Leucine <=> 4-Methyl-2-oxopentanoate. L-Leucine + 2-Oxoglutarate <=> 4-Methyl-2-oxopentanoate + L-Glutamate (R01090, EC 2.6.1.42). Catalysed by branched-chain amino acid aminotransferase: CFP65_1096, CFP65_1608, CFP65_5094.
  Butanoyl-CoA <=> Crotonoyl-CoA. Butanoyl-CoA + FAD <=> FADH2 + Crotonoyl-CoA (R01175, EC 1.3.3.6, 1.3.8.7). Catalysed by acyl-CoA oxidase: CFP65_0099, CFP65_6279; acyl-CoA dehydrogenase: CFP65_1473, CFP65_6121.
  alpha-D-Glucose <=> beta-D-Glucose (R01602, EC 5.1.3.3). Catalysed by aldose 1-epimerase: CFP65_3079, CFP65_6623, CFP65_7298.
  beta-D-Glucose <=> beta-D-Glucose 6-phosphate. ATP + beta-D-Glucose <=> ADP + beta-D-Glucose 6-phosphate (R01600, EC 2.7.1.2). Catalysed by glucokinase: CFP65_1918, CFP65_4367, CFP65_5839, CFP65_6383, CFP65_7396, CFP65_7576.
  beta-D-Glucose <=> beta-D-Glucose 6-phosphate. Polyphosphate + beta-D-Glucose <=> Polyphosphate + beta-D-Glucose 6-phosphate (R02187, EC 2.7.1.63). Catalysed by polyphosphate glucokinase: CFP65_4748.
  Apo-[acyl-carrier protein] <=> Acyl-carrier protein. CoA + Apo-[acyl-carrier protein] <=> Adenosine 3',5'-bisphosphate + Acyl-carrier protein (R01625, EC 2.7.8.7). Catalysed by holo-[acyl-carrier protein] synthase: CFP65_2921, CFP65_6016.
  alpha-D-Glucose <=> alpha-D-Glucose 6-phosphate. ATP + alpha-D-Glucose <=> ADP + alpha-D-Glucose 6-phosphate (R01786, EC 2.7.1.2). Catalysed by glucokinase: CFP65_1918, CFP65_4367, CFP65_5839, CFP65_6383, CFP65_7396, CFP65_7576.
  (S)-3-Hydroxybutanoyl-CoA <=> Acetoacetyl-CoA. (S)-3-Hydroxybutanoyl-CoA + NAD+ <=> Acetoacetyl-CoA + NADH + H+ (R01975, EC 1.1.1.35). Catalysed by 3-hydroxyacyl-CoA dehydrogenase / enoyl-CoA hydratase / 3-hydroxybutyryl-CoA epimerase: CFP65_1525.
  alpha-D-Glucose <=> alpha-D-Glucose 6-phosphate. Polyphosphate + alpha-D-Glucose <=> Polyphosphate + alpha-D-Glucose 6-phosphate (R02189, EC 2.7.1.63). Catalysed by polyphosphate glucokinase: CFP65_4748.
  N-Acetylornithine <=> N-Acetyl-L-glutamate 5-semialdehyde. N-Acetylornithine + 2-Oxoglutarate <=> N-Acetyl-L-glutamate 5-semialdehyde + L-Glutamate (R02283, EC 2.6.1.11). Catalysed by acetylornithine/N-succinyldiaminopimelate aminotransferase: CFP65_1119, CFP65_5837.
  Prunasin <=> Mandelonitrile. Prunasin + H2O <=> Mandelonitrile + D-Glucose (R02558, EC 3.2.1.21). Catalysed by beta-glucosidase: CFP65_0552, CFP65_5865, CFP65_7217; beta-glucosidase: CFP65_5940, CFP65_7219, CFP65_7260, CFP65_7368.
  Long-chain alcohol <=> Wax ester. Long-chain acyl-CoA + Long-chain alcohol <=> CoA + Wax ester (R13459, EC 2.3.1.75). Catalysed by wax synthase / diacylglycerol O-acyltransferase: CFP65_6047.
  (R,R)-Butane-2,3-diol <=> (R)-Acetoin. (R,R)-Butane-2,3-diol + NAD+ <=> (R)-Acetoin + NADH + H+ (R02946, EC 1.1.1.4). Catalysed by (R,R)-butanediol dehydrogenase / meso-butanediol dehydrogenase / diacetyl reductase: CFP65_7322.
  Prunasin <=> Amygdalin. Prunasin + D-Glucose <=> Amygdalin + H2O (R02985, EC 3.2.1.21). Catalysed by beta-glucosidase: CFP65_0552, CFP65_5865, CFP65_7217; beta-glucosidase: CFP65_5940, CFP65_7219, CFP65_7260, CFP65_7368.
  (S)-3-Hydroxybutanoyl-CoA <=> Crotonoyl-CoA. (S)-3-Hydroxybutanoyl-CoA <=> Crotonoyl-CoA + H2O (R03026, EC 4.2.1.17). Catalysed by enoyl-CoA hydratase: CFP65_6081; 3-hydroxyacyl-CoA dehydrogenase / enoyl-CoA hydratase / 3-hydroxybutyryl-CoA epimerase: CFP65_1525.
  (S)-2-Methylbutanoyl-CoA <=> 2-Methylbut-2-enoyl-CoA. (S)-2-Methylbutanoyl-CoA + Acceptor <=> 2-Methylbut-2-enoyl-CoA + Reduced acceptor (R03172, EC 1.3.8.5, 1.3.8.7). Catalysed by acyl-CoA dehydrogenase: CFP65_1473, CFP65_6121; short-chain 2-methylacyl-CoA dehydrogenase: CFP65_2503.
  Links (S)-2-Methylbutanoyl-CoA and CoA. (S)-2-Methylbutanoyl-CoA + Enzyme N6-(dihydrolipoyl)lysine <=> CoA + [Dihydrolipoyllysine-residue (2-methylpropanoyl)transferase] S-(2-methylbutanoyl)dihydrolipoyllysine (R03174, EC 2.3.1.168). Catalysed by 2-oxoisovalerate dehydrogenase E2 component (dihydrolipoyl transacylase): CFP65_3707, CFP65_3854.
  5-Phosphoribosylamine <=> 5'-Phosphoribosylglycinamide. ATP + 5-Phosphoribosylamine + Glycine <=> ADP + Orthophosphate + 5'-Phosphoribosylglycinamide (R04144, EC 6.3.4.13). Catalysed by phosphoribosylamine---glycine ligase: CFP65_3695.
  5'-Phosphoribosylglycinamide <=> 5'-Phosphoribosyl-N-formylglycinamide. 10-Formyltetrahydrofolate + 5'-Phosphoribosylglycinamide <=> Tetrahydrofolate + 5'-Phosphoribosyl-N-formylglycinamide (R04325, EC 2.1.2.2). Catalysed by phosphoribosylglycinamide formyltransferase 1: CFP65_2865, CFP65_5981.
  5'-Phosphoribosyl-N-formylglycinamide <=> 2-(Formamido)-N1-(5'-phosphoribosyl)acetamidine. ATP + 5'-Phosphoribosyl-N-formylglycinamide + L-Glutamine + H2O <=> ADP + Orthophosphate + 2-(Formamido)-N1-(5'-phosphoribosyl)acetamidine + L-Glutamate (R04463, EC 6.3.5.3). Catalysed by phosphoribosylformylglycinamidine synthase subunit PurS: CFP65_3690; phosphoribosylformylglycinamidine synthase subunit PurQ / glutaminase: CFP65_3689; phosphoribosylformylglycinamidine synthase subunit PurL: CFP65_3688.
  2-(Formamido)-N1-(5'-phosphoribosyl)acetamidine <=> Aminoimidazole ribotide. ATP + 2-(Formamido)-N1-(5'-phosphoribosyl)acetamidine <=> ADP + Orthophosphate + Aminoimidazole ribotide (R04208, EC 6.3.3.1). Catalysed by phosphoribosylformylglycinamidine cyclo-ligase: CFP65_4079.
  Aminoimidazole ribotide <=> 5-Carboxyamino-1-(5-phospho-D-ribosyl)imidazole. ATP + Aminoimidazole ribotide + HCO3- <=> ADP + Orthophosphate + 5-Carboxyamino-1-(5-phospho-D-ribosyl)imidazole (R07404, EC 6.3.4.18). Catalysed by 5-(carboxyamino)imidazole ribonucleotide synthase: CFP65_2759.
  5-Carboxyamino-1-(5-phospho-D-ribosyl)imidazole <=> 1-(5-Phospho-D-ribosyl)-5-amino-4-imidazolecarboxylate (R07405, EC 5.4.99.18). Catalysed by 5-(carboxyamino)imidazole ribonucleotide mutase: CFP65_2758.
  1-(5-Phospho-D-ribosyl)-5-amino-4-imidazolecarboxylate <=> 1-(5'-Phosphoribosyl)-5-amino-4-(N-succinocarboxamide)-imidazole. ATP + 1-(5-Phospho-D-ribosyl)-5-amino-4-imidazolecarboxylate + L-Aspartate <=> ADP + Orthophosphate + 1-(5'-Phosphoribosyl)-5-amino-4-(N-succinocarboxamide)-imidazole (R04591, EC 6.3.2.6). Catalysed by phosphoribosylaminoimidazole-succinocarboxamide synthase: CFP65_3692.
  1-(5'-Phosphoribosyl)-5-amino-4-(N-succinocarboxamide)-imidazole <=> 1-(5'-Phosphoribosyl)-5-amino-4-imidazolecarboxamide. 1-(5'-Phosphoribosyl)-5-amino-4-(N-succinocarboxamide)-imidazole <=> Fumarate + 1-(5'-Phosphoribosyl)-5-amino-4-imidazolecarboxamide (R04559, EC 4.3.2.2). Catalysed by adenylosuccinate lyase: CFP65_6812.
  1-(5'-Phosphoribosyl)-5-amino-4-imidazolecarboxamide <=> 1-(5'-Phosphoribosyl)-5-formamido-4-imidazolecarboxamide. 10-Formyltetrahydrofolate + 1-(5'-Phosphoribosyl)-5-amino-4-imidazolecarboxamide <=> Tetrahydrofolate + 1-(5'-Phosphoribosyl)-5-formamido-4-imidazolecarboxamide (R04560, EC 2.1.2.3). Catalysed by phosphoribosylaminoimidazolecarboxamide formyltransferase / IMP cyclohydrolase: CFP65_2864.
  (2S,3S)-3-Hydroxy-2-methylbutanoyl-CoA <=> 2-Methylacetoacetyl-CoA. (2S,3S)-3-Hydroxy-2-methylbutanoyl-CoA + NAD+ <=> 2-Methylacetoacetyl-CoA + NADH + H+ (R04203, EC 1.1.1.35). Catalysed by 3-hydroxyacyl-CoA dehydrogenase / enoyl-CoA hydratase / 3-hydroxybutyryl-CoA epimerase: CFP65_1525.
  (2S,3S)-3-Hydroxy-2-methylbutanoyl-CoA <=> 2-Methylbut-2-enoyl-CoA. (2S,3S)-3-Hydroxy-2-methylbutanoyl-CoA <=> 2-Methylbut-2-enoyl-CoA + H2O (R04204, EC 4.2.1.17). Catalysed by enoyl-CoA hydratase: CFP65_6081; 3-hydroxyacyl-CoA dehydrogenase / enoyl-CoA hydratase / 3-hydroxybutyryl-CoA epimerase: CFP65_1525.
  2-Octaprenyl-6-methoxy-1,4-benzoquinone <=> 2-Octaprenyl-3-methyl-6-methoxy-1,4-benzoquinone. 2-Octaprenyl-6-methoxy-1,4-benzoquinone + S-Adenosyl-L-methionine <=> 2-Octaprenyl-3-methyl-6-methoxy-1,4-benzoquinone + S-Adenosyl-L-homocysteine (R04990). Catalysed by demethylmenaquinone methyltransferase / 2-methoxy-6-polyprenyl-1,4-benzoquinol methylase: CFP65_4471.
  3,5-Dihydroxy-phenylglycine <=> 3,5-Dihydroxyphenylglyoxylate. 3,5-Dihydroxy-phenylglycine + 2-Oxoglutarate <=> 3,5-Dihydroxyphenylglyoxylate + L-Glutamate (R06634, EC 2.6.1.103). Catalysed by (S)-3,5-dihydroxyphenylglycine transaminase: CFP65_1243.
  Diplopterol <=> Squalene. Squalene + H2O <=> Diplopterol (R07323, EC 4.2.1.129). Catalysed by squalene-hopene/tetraprenyl-beta-curcumene cyclase: CFP65_0190, CFP65_6584.
  Butanoyl-CoA <=> Crotonoyl-CoA. Butanoyl-CoA + NADP+ <=> Crotonoyl-CoA + NADPH + H+ (R09738, EC 1.3.1.86). Catalysed by crotonyl-CoA reductase: CFP65_0766, CFP65_5574.
  dTDP-6-deoxy-beta-L-talose <=> dTDP-L-rhamnose (R10279, EC 5.1.3.25). Catalysed by dTDP-L-rhamnose 4-epimerase: CFP65_0459.
  meso-2,3-Butanediol <=> (S)-Acetoin. meso-2,3-Butanediol + NAD+ <=> (S)-Acetoin + NADH + H+ (R10504, EC 1.1.1.-). Catalysed by (R,R)-butanediol dehydrogenase / meso-butanediol dehydrogenase / diacetyl reductase: CFP65_7322.
  Very-long-chain acyl-CoA <=> Very-long-chain alpha-carboxyacyl-CoA. ATP + Very-long-chain acyl-CoA + HCO3- <=> ADP + Orthophosphate + Very-long-chain alpha-carboxyacyl-CoA (R13256, EC 6.4.1.-). Catalysed by acetyl-CoA/propionyl-CoA/long-chain acyl-CoA carboxylase, biotin carboxylase, biotin carboxyl carrier protein: CFP65_2785; propionyl-CoA/long-chain acyl-CoA carboxylase carboxyl transferase subunit: CFP65_2781.
  Bilirubin <=> Biliverdin. Bilirubin + Oxidised coenzyme F420-(gamma-Glu)n <=> Biliverdin + Reduced coenzyme F420-(gamma-Glu)n (R12481, EC 1.3.98.-). Catalysed by F420H(2)-dependent biliverdin reductase: CFP65_0130.
  Links Very-long-chain acyl-[acyl-carrier protein] and Very-long-chain trans-2-enoyl-[acyl-carrier protein]. Very-long-chain acyl-[acyl-carrier protein] + NAD+ <=> Very-long-chain trans-2-enoyl-[acyl-carrier protein] + NADH + H+ (R13265, EC 1.3.1.118). Catalysed by meromycolic acid enoyl-[acyl-carrier protein] reductase: CFP65_0286, CFP65_5633.
  UDP-glucose <=> D-Glucose 1-phosphate. UTP + D-Glucose 1-phosphate <=> Diphosphate + UDP-glucose (R00289, EC 2.7.7.9). Catalysed by UTP--glucose-1-phosphate uridylyltransferase: CFP65_4538.
  D-Fructose <=> D-Fructose 6-phosphate. ATP + D-Fructose <=> ADP + D-Fructose 6-phosphate (R00760, EC 2.7.1.4). Catalysed by fructokinase: CFP65_3234.
  Sucrose <=> D-Fructose. Sucrose + H2O <=> D-Fructose + D-Glucose (R00801, EC 3.2.1.20). Catalysed by alpha-glucosidase: CFP65_0476, CFP65_0563, CFP65_6633.
  UDP-glucose <=> alpha,alpha'-Trehalose 6-phosphate. UDP-glucose + alpha-D-Glucose 6-phosphate <=> UDP + alpha,alpha'-Trehalose 6-phosphate (R02737, EC 2.4.1.15). Catalysed by trehalose 6-phosphate synthase: CFP65_4376.
  alpha,alpha'-Trehalose 6-phosphate <=> alpha,alpha-Trehalose. alpha,alpha'-Trehalose 6-phosphate + H2O <=> alpha,alpha-Trehalose + Orthophosphate (R02778, EC 3.1.3.12). Catalysed by trehalose 6-phosphate phosphatase: CFP65_4374.
  (S)-3-Methyl-2-oxopentanoic acid + Enzyme N6-(lipoyl)lysine <=> [Dihydrolipoyllysine-residue (2-methylpropanoyl)transferase] S-(2-methylbutanoyl)dihydrolipoyllysine + CO2 (R04225, EC 1.2.4.4). Catalysed by 2-oxoisovalerate dehydrogenase E1 component subunit alpha: CFP65_3709, CFP65_3852; 2-oxoisovalerate dehydrogenase E1 component subunit beta: CFP65_3708, CFP65_3853.
  Prephytoene diphosphate <=> all-trans-Phytoene + Diphosphate (R07270, EC 2.5.1.32). Catalysed by 15-cis-phytoene synthase: CFP65_6581.
  Enzyme N6-(dihydrolipoyl)lysine + NAD+ <=> Enzyme N6-(lipoyl)lysine + NADH + H+ (R07618, EC 1.8.1.4). Catalysed by dihydrolipoyl dehydrogenase: CFP65_1964.
  Long-chain acyl-[acyl-carrier protein] + NAD+ <=> Long-chain trans-2-enoyl-[acyl-carrier protein] + NADH + H+ (R13261, EC 1.3.1.118). Catalysed by meromycolic acid enoyl-[acyl-carrier protein] reductase: CFP65_0286, CFP65_5633.

[Other genes on the map]
  CFP65_6445: nitric oxide synthase oxygenase [K00491; EC 1.14.14.47]
  CFP65_2289: pyruvate phosphate dikinase [K01006; EC 2.7.9.1]
  CFP65_3940: Acetylglutamate kinase [K05828; EC 2.7.2.17, 2.7.2.19]
  CFP65_3941: N-acetyl-gamma-glutamyl-phosphate reductase [K05829; EC 1.2.1.103, 1.2.1.106]
  CFP65_3111: pyoverdine biosynthesis protein PvcA [K22952; EC 4.1.99.24]

[Modules complete in this genome]
  Valine/isoleucine biosynthesis, pyruvate => valine / 2-oxobutanoate => isoleucine (M00019)
  C10-C20 isoprenoid biosynthesis, bacteria (M00364)
  C10-C20 isoprenoid biosynthesis, archaea (M00365)
  Histidine biosynthesis, PRPP => histidine (M00026)
  Pantothenate biosynthesis, valine/L-aspartate => pantothenate (M00119)
  Threonine biosynthesis, aspartate => homoserine => threonine (M00018)
  Heme biosynthesis, plants and bacteria, glutamate => heme (M00121)
  C5 isoprenoid biosynthesis, non-mevalonate pathway (M00096)
  Leucine biosynthesis, 2-oxoisovalerate => 2-oxoisocaproate (M00432)
  Siroheme biosynthesis, glutamyl-tRNA => siroheme (M00846)
  dTDP-L-Rha biosynthesis, Glc-1P => dTDP-L-Rha (M00793)
  Ornithine-ammonia cycle (M00978)

[Related pathways]
  Glycolysis / Gluconeogenesis; Citrate cycle (TCA cycle); Pentose phosphate pathway; Ascorbate and aldarate metabolism; Mycolic acid biosynthesis; Ubiquinone and other terpenoid-quinone biosynthesis; Arginine biosynthesis; Purine metabolism; Alanine, aspartate and glutamate metabolism; Tetracycline biosynthesis; Glycine, serine and threonine metabolism; Monobactam biosynthesis; Cysteine and methionine metabolism; Valine, leucine and isoleucine degradation; Valine, leucine and isoleucine biosynthesis; Lysine biosynthesis; Penicillin and cephalosporin biosynthesis; Carbapenem biosynthesis; Histidine metabolism; Tryptophan metabolism; Phenylalanine, tyrosine and tryptophan biosynthesis; Novobiocin biosynthesis; Phenazine biosynthesis; Cyanoamino acid metabolism; Starch and sucrose metabolism; Streptomycin biosynthesis; Polyketide sugar unit biosynthesis; Acarbose and validamycin biosynthesis; Glycerophospholipid metabolism; alpha-Linolenic acid metabolism; Glyoxylate and dicarboxylate metabolism; Butanoate metabolism; Riboflavin metabolism; Pantothenate and CoA biosynthesis; Porphyrin metabolism; Terpenoid backbone biosynthesis; Carotenoid biosynthesis; Sesquiterpenoid and triterpenoid biosynthesis; Biosynthesis of various other secondary metabolites; Biosynthesis of various antibiotics; Biosynthesis of various plant secondary metabolites; Biosynthesis of vancomycin group antibiotics; Biosynthesis of type II polyketide backbone; Biosynthesis of enediyne antibiotics
